A KEGG organism pathway
Organism: Aureimonas sp. AU20 (Prokaryotes > Bacteria > Alphaproteobacteria > Aureimonas)
The steps and any description are KEGG's general ones. This genome's genes are matched to them by orthology.

Reactions
- (3S)-3-Hydroxyadipyl-CoA => 3-Oxoadipyl-CoA. (3S)-3-Hydroxyadipyl-CoA + NAD+ <=> 3-Oxoadipyl-CoA + NADH + H+ (R06941, EC 1.1.1.157). Catalysed by 3-hydroxybutyryl-CoA dehydrogenase: M673_16790.
- Phenylpyruvate <=> L-Phenylalanine. L-Phenylalanine + 2-Oxoglutarate <=> Phenylpyruvate + L-Glutamate (R00694, EC 2.6.1.1, 2.6.1.9). Catalysed by aspartate aminotransferase: M673_08645, M673_20455; histidinol-phosphate aminotransferase: M673_02605, M673_14465, M673_16705, M673_18750.
- D-Phenylalanine => Phenylpyruvate. D-Phenylalanine + H2O + Quinone <=> Phenylpyruvate + Ammonia + Hydroquinone (R01374, EC 1.4.5.1). Catalysed by D-amino-acid dehydrogenase: M673_00075, M673_07285.
- D-Phenylalanine <=> Phenylpyruvate. D-Phenylalanine + 2-Oxoglutarate <=> Phenylpyruvate + D-Glutamate (R01582, EC 2.6.1.21). Catalysed by D-alanine transaminase: M673_13215.
- 2-Phenylacetamide => Phenylacetic acid. 2-Phenylacetamide + H2O <=> Phenylacetic acid + Ammonia (R02540, EC 3.5.1.4). Catalysed by amidase: M673_18540.
- L-Phenylalanine => N-Acetyl-L-phenylalanine. Acetyl-CoA + L-Phenylalanine <=> CoA + N-Acetyl-L-phenylalanine (R00693, EC 2.3.1.53). Catalysed by L-phenylalanine/L-methionine N-acetyltransferase: M673_00500, M673_02195.
- Phenethylamine <=> Phenylacetaldehyde. Phenethylamine + Oxygen + H2O <=> Phenylacetaldehyde + Ammonia + Hydrogen peroxide (R02613, EC 1.4.3.4). Catalysed by monoamine oxidase: M673_10910.

The pathway described above: Phenylalanine metabolism - Aureimonas sp. AU20
KEGG pathway aua00360
Class: Metabolism > Amino acid metabolism
